One subsystem of SRR9205772.asm1 (Gibbons-Lab/2021_microbiome_course_data), a genome-scale metabolic model of an organism or community that the file does not name: 16 reactions and 9 genes.
The model file names no subsystems; reactions are grouped by the subsystem or pathway that their identifiers have in BiGG, VMH, KEGG or MetaCyc, so a group may be only a fragment of its pathway.

1. N-Acetylneuraminate pyruvate-lyase, EC 2.5.1.56
   N-Acetyl-D-mannosamine + H2O + Phosphoenolpyruvate <-> N-Acetylneuraminate + Phosphate  (cytosol)

2. Murein polymerizing transglycosylase
   2 Undecaprenyl-diphospho-N-acetylmuramoyl-(N-acetylglucosamine)-L-ala-D-glu-meso-2,6-diaminopimeloyl-D-ala-D-ala [cytosol] -> 2 H+ [cytosol] + Two linked disacharide pentapeptide murein units (uncrosslinked, middle of chain) [periplasm] + 2 Undecaprenyl diphosphate [cytosol]
   Genes: k141_124_283 or k141_34_22 or k141_98_88 or (k141_122_98 and k141_34_22) or (k141_124_283 and k141_34_22) or (k141_34_22 and k141_98_88)

3. Murein crosslinking transpeptidase 1A:(A2pm->D-ala) (periplasm)
   Two linked disacharide pentapeptide murein units (uncrosslinked, middle of chain) -> D-Alanine + Two disacharide linked murein units, pentapeptide crosslinked tetrapeptide (A2pm->D-ala) (middle of chain)  (periplasm)
   Genes: k141_34_18 or k141_37_18 or k141_98_88 or (k141_34_18 and k141_98_88)

4. Murein D,D-carboxypeptidase (murein5px4p) (periplasm), EC 3.4.16.4
   H2O + Two disacharide linked murein units, pentapeptide crosslinked tetrapeptide (A2pm->D-ala) (middle of chain) -> D-Alanine + Two disacharide linked murein units, tetrapeptide corsslinked tetrapeptide (A2pm->D-ala) (middle of chain)  (periplasm)
   Genes: k141_31_118

5. Murein L,D-carboxypeptidase (murein5px4p) (periplasm), EC 3.4.17.13
   H2O + Two disacharide linked murein units, pentapeptide crosslinked tetrapeptide (A2pm->D-ala) (middle of chain) -> D-Alanyl-D-alanine + Two disacharide linked murein units, tripeptide crosslinked tetrapeptide (A2pm->D-ala) (middle of chain)  (periplasm)
   Genes: k141_108_91

6. Murein crosslinking transpeptidase 1B:(A2pm->A2pm) (periplasm)
   Two linked disacharide pentapeptide murein units (uncrosslinked, middle of chain) -> D-Alanyl-D-alanine + Two disacharide linked murein units, pentapeptide corsslinked tripeptide (A2pm->A2pm) (middle of chain)  (periplasm)
   Genes: k141_108_91 or k141_37_18 or k141_98_88

7. Murein L,D-carboxypeptidase (murein5px3p) (periplasm), EC 3.4.17.13
   H2O + Two disacharide linked murein units, pentapeptide corsslinked tripeptide (A2pm->A2pm) (middle of chain) -> D-Alanyl-D-alanine + Two disacharide linked murein units, tripeptide crosslinked tripeptide (A2pm->A2pm) (middle of chain)  (periplasm)
   Genes: k141_108_91

8. Murein D,D-carboxypeptidase (murein5p5p) (periplasm), EC 3.4.16.4
   H2O + Two linked disacharide pentapeptide murein units (uncrosslinked, middle of chain) -> D-Alanine + Two linked disacharide pentapeptide and tetrapeptide murein units (uncrosslinked, middle of chain)  (periplasm)
   Genes: k141_31_118

9. Murein D,D-carboxypeptidase (murein5p4p) (periplasm), EC 3.4.16.4
   H2O + Two linked disacharide pentapeptide and tetrapeptide murein units (uncrosslinked, middle of chain) -> D-Alanine + Two linked disacharide tetrapeptide murein units (uncrosslinked, middle of chain)  (periplasm)
   Genes: k141_31_118

10. Murein L,D-carboxypeptidase (murein4p4p) (periplasm), EC 3.4.17.13
   H2O + Two linked disacharide tetrapeptide murein units (uncrosslinked, middle of chain) -> D-Alanine + Two linked disacharide tetrapeptide and tripeptide murein units (uncrosslinked, middle of chain)  (periplasm)
   Genes: k141_108_91

11. Murein L,D-carboxypeptidase (murein4p3p) (periplasm), EC 3.4.17.13
   H2O + Two linked disacharide tetrapeptide and tripeptide murein units (uncrosslinked, middle of chain) -> D-Alanine + Two linked disacharide tripeptide murein units (uncrosslinked, middle of chain)  (periplasm)
   Genes: k141_108_91

12. Murein L,D-carboxypeptidase (murein5p5p) (periplasm), EC 3.4.17.13
   H2O + Two linked disacharide pentapeptide murein units (uncrosslinked, middle of chain) -> D-Alanyl-D-alanine + Two linked disacharide pentapeptide and tripeptide murein units (uncrosslinked, middle of chain)  (periplasm)
   Genes: k141_108_91

13. Murein D,D-carboxypeptidase (murein5p3p) (periplasm), EC 3.4.16.4
   H2O + Two linked disacharide pentapeptide and tripeptide murein units (uncrosslinked, middle of chain) -> D-Alanine + Two linked disacharide tetrapeptide and tripeptide murein units (uncrosslinked, middle of chain)  (periplasm)
   Genes: k141_31_118

14. Murein polymerizing transglycosylase 2 (three linked units)
   Two linked disacharide pentapeptide murein units (uncrosslinked, middle of chain) [periplasm] + Undecaprenyl-diphospho-N-acetylmuramoyl-(N-acetylglucosamine)-L-ala-D-glu-meso-2,6-diaminopimeloyl-D-ala-D-ala [cytosol] -> H+ [cytosol] + Three linked disacharide pentapeptide murein units (uncrosslinked, middle of chain) [periplasm] + Undecaprenyl diphosphate [cytosol]
   Genes: k141_124_283 or k141_34_22 or k141_66_18 or k141_98_88 or (k141_122_98 and k141_34_22) or (k141_124_283 and k141_34_22) or (k141_34_22 and k141_98_88)

15. Murein crosslinking transpeptidase 1A:(A2pm->D-ala) (periplasm)
   Three linked disacharide pentapeptide murein units (uncrosslinked, middle of chain) -> 2 D-Alanine + Three disacharide linked murein units (pentapeptide crosslinked tetrapeptide (A2pm->D-ala) tetrapeptide corsslinked tetrapeptide (A2pm->D-ala)) (middle of chain)  (periplasm)
   Genes: k141_34_18 or k141_37_18 or k141_98_88 or (k141_34_18 and k141_98_88)

16. Murein D,D-carboxypeptidase (murein5px4px4p) (periplasm), EC 3.4.16.4
   H2O + Three disacharide linked murein units (pentapeptide crosslinked tetrapeptide (A2pm->D-ala) tetrapeptide corsslinked tetrapeptide (A2pm->D-ala)) (middle of chain) -> D-Alanine + Three disacharide linked murein units (tetrapeptide crosslinked tetrapeptide (A2pm->D-ala) & tetrapeptide corsslinked tetrapeptide (A2pm->D-ala)) (middle of chain)  (periplasm)
   Genes: k141_31_118

Subsystem: Murein Biosynthesis